Organism: Mus musculus
Category: Metabolic

Summary:
A triglyceride (TG, triacylglycerol, TAG, or triacylglyceride) is an ester derived from glycerol and three fatty acids. Triglycerides are the main constituents of body fat in humans and other animals, as well as vegetable fat. They are also present in the blood to enable the bidirectional transference of adipose fat and blood glucose from the liver, and are a major component of human skin oils (Wikipedia). De novo biosynthesis of triglycerides is also known as the phosphatidic acid pathway, and it is mainly associated with the liver and adipose tissue. All membrane-localized enzymes are coloured dark green in the image. First, dihydroxyacetone phosphate (or glycerone phosphate) from glycolysis is used by the cytosolic enzyme glycerol-3-phosphate dehydrogenase [NAD(+)] to synthesize sn-glycerol 3-phosphate. Second, the mitochondrial outer membrane enzyme glycerol-3-phosphate acyltransferase esterifies an acyl-group to the sn-1 position of sn-glycerol 3-phosphate to form 1-acyl-sn-glycerol 3-phosphate (lysophosphatidic acid or LPA). The next three steps are localized to the endoplasmic reticulum membrane. The enzyme 1-acyl-sn-glycerol-3-phosphate acyltransferase converts LPA into phosphatidic acid (1,2-diacyl-sn-glycerol 3-phosphate) by esterifying an acyl-group to the sn-2 position of the glycerol backbone. Next, magnesium-dependent phosphatidate phosphatase catalyzes the conversion of phosphatidic acid into diacylglycerol. Last, the enzyme diacylglycerol O-acyltransferase synthesizes triacylglycerol from diacylglycerol and a fatty acyl-CoA.

Reactions:
1. NADH + Dihydroxyacetone phosphate + Hydrogen Ion => NAD + Glycerol 3-phosphate; catalysed by Glycerol-3-phosphate dehydrogenase [NAD(+)], cytoplasmic (Gpd1)
2. Anteisoheneicosanoyl-CoA + Glycerol 3-phosphate => Coenzyme A + LPA(a-21:0/0:0); catalysed by Glycerol-3-phosphate acyltransferase 1, mitochondrial (Gpam)
3. Transport: LPA(a-21:0/0:0) [Mitochondrial Outer Membrane] => LPA(a-21:0/0:0) [Endoplasmic Reticulum Membrane]
4. Tridecanoyl-CoA + LPA(a-21:0/0:0) => Coenzyme A + PA(a-21:0/13:0); catalysed by 1-acyl-sn-glycerol-3-phosphate acyltransferase beta (Agpat2)
5. PA(a-21:0/13:0) + Water => DG(a-21:0/13:0/0:0) + Phosphate; catalysed by Phosphatidate phosphatase LPIN1 (Lpin1)
6. DG(a-21:0/13:0/0:0) + Tetradecanoyl-CoA => Coenzyme A + TG(a-21:0/13:0/14:0); catalysed by Diacylglycerol O-acyltransferase 1 (Dgat1)

Linked pathways:
Glycolysis via Dihydroxyacetone phosphate

Proteins:
Diacylglycerol O-acyltransferase 1 (Dgat1, Q9Z2A7); Glycerol-3-phosphate acyltransferase 1, mitochondrial (Gpam, Q61586); Phosphatidate phosphatase LPIN1 (Lpin1, Q91ZP3); 1-acyl-sn-glycerol-3-phosphate acyltransferase beta (Agpat2, Q8K3K7); Glycerol-3-phosphate dehydrogenase [NAD(+)], cytoplasmic (Gpd1, P13707)

Metabolites:
Anteisoheneicosanoyl-CoA; Coenzyme A; DG(a-21:0/13:0/0:0); Dihydroxyacetone phosphate; Glycerol 3-phosphate; Hydrogen Ion; LPA(a-21:0/0:0); NAD; NADH; PA(a-21:0/13:0); Phosphate; TG(a-21:0/13:0/14:0); Tetradecanoyl-CoA; Tridecanoyl-CoA; Water

Pathway: De Novo Triacylglycerol Biosynthesis TG(a-21:0/13:0/14:0) (SMP0103079, PW104119)